A KEGG organism pathway
Organism: Celeribacter indicus (Prokaryotes > Bacteria > Alphaproteobacteria > Celeribacter) (part 1 of 2)
Projected from a reference pathway through KEGG orthologs, so not all of it need apply to this organism.

Reaction sequence 1
Step 1: Uroporphyrinogen III => Precorrin 2. 2 S-Adenosyl-L-methionine + Uroporphyrinogen III <=> 2 S-Adenosyl-L-homocysteine + Precorrin 2 (R03194, EC 2.1.1.107). Catalysed by uroporphyrin-III C-methyltransferase / precorrin-2 dehydrogenase / sirohydrochlorin ferrochelatase: P73_2887; uroporphyrin-III C-methyltransferase: P73_0482, P73_2522.
Step 2: Precorrin 2 => Precorrin 3A. S-Adenosyl-L-methionine + Precorrin 2 <=> S-Adenosyl-L-homocysteine + Precorrin 3A + H+ (R03948, EC 2.1.1.130). Catalysed by precorrin-2/cobalt-factor-2 C20-methyltransferase: P73_0489.
Step 3: Precorrin 3A => Precorrin 3B. Precorrin 3A + Oxygen + NADH + H+ <=> Precorrin 3B + NAD+ + H2O (R05217, EC 1.14.13.83). Catalysed by precorrin-3B synthase: P73_0491.
Step 4: Precorrin 3B => Precorrin 4. S-Adenosyl-L-methionine + Precorrin 3B <=> S-Adenosyl-L-homocysteine + Precorrin 4 (R05180, EC 2.1.1.131). Catalysed by precorrin-3B C17-methyltransferase / cobalt-factor III methyltransferase: P73_0488.
Step 5: Precorrin 4 => Precorrin 5. S-Adenosyl-L-methionine + Precorrin 4 <=> S-Adenosyl-L-homocysteine + Precorrin 5 (R05181, EC 2.1.1.133). Catalysed by precorrin-4/cobalt-precorrin-4 C11-methyltransferase: P73_0484.
Step 6: Precorrin 5 => Precorrin 6X. Precorrin 6X + Acetate + S-Adenosyl-L-homocysteine <=> Precorrin 5 + S-Adenosyl-L-methionine + H2O (R05219, EC 2.1.1.152). Catalysed by precorrin-6A synthase: P73_0481.
Step 7: Precorrin 6X => Precorrin 6Y. Precorrin 6Y + NADP+ <=> Precorrin 6X + NADPH + H+ (R05150, EC 1.3.1.54). Catalysed by precorrin-6A/cobalt-precorrin-6A reductase: P73_0486.
Step 8: Precorrin 6Y => Precorrin 8X. 2 S-Adenosyl-L-methionine + Precorrin 6Y <=> 2 S-Adenosyl-L-homocysteine + Precorrin 8X + CO2 (R05149, EC 2.1.1.132). Catalysed by precorrin-6B C5,15-methyltransferase / cobalt-precorrin-6B C5,C15-methyltransferase: P73_0487.
Step 9: Precorrin 8X <=> Hydrogenobyrinate (R05177, EC 5.4.99.61). Catalysed by precorrin-8X/cobalt-precorrin-8 methylmutase: cobH (P73_0490).
Step 10: Hydrogenobyrinate => Hydrogenobyrinate a,c diamide. Hydrogenobyrinate + 2 L-Glutamine + 2 ATP + 2 H2O <=> Hydrogenobyrinate a,c diamide + 2 Orthophosphate + 2 L-Glutamate + 2 ADP (R05224, EC 6.3.5.9). Catalysed by cobyrinic acid a,c-diamide synthase: P73_0483.
Step 11: Hydrogenobyrinate a,c diamide => Cob(II)yrinate a,c diamide. Hydrogenobyrinate a,c diamide + Cobalt ion + ATP + H2O <=> Cob(II)yrinate a,c diamide + Orthophosphate + ADP + H+ (R05227, EC 6.6.1.2). Catalysed by cobaltochelatase CobN: cobN (P73_0492); cobaltochelatase CobS: P73_3186; cobaltochelatase CobT: P73_3189.

Reaction sequence 2
Step 1: Cob(II)yrinate a,c diamide => Adenosyl cobyrinate a,c diamide. 2 ATP + 2 Cob(II)yrinate a,c diamide + [Reduced NADPH---hemoprotein reductase] <=> 2 Triphosphate + 2 Adenosyl cobyrinate a,c diamide + [Oxidized NADPH---hemoprotein reductase] (R12184, EC 2.5.1.17). Catalysed by cob(I)alamin adenosyltransferase: P73_0626; cob(I)alamin adenosyltransferase: P73_0577.
Step 2: Adenosyl cobyrinate a,c diamide => Adenosyl cobyrinate hexaamide. Adenosyl cobyrinate a,c diamide + 4 L-Glutamine + 4 ATP + 4 H2O <=> Adenosyl cobyrinate hexaamide + 4 L-Glutamate + 4 Orthophosphate + 4 ADP (R05225, EC 6.3.5.10). Catalysed by adenosylcobyric acid synthase: P73_1261.
Step 3: Adenosyl cobyrinate hexaamide => Adenosyl cobinamide. ATP + Adenosyl cobyrinate hexaamide + (R)-1-Aminopropan-2-ol <=> ADP + Orthophosphate + Adenosyl cobinamide (R07302, EC 6.3.1.10). Catalysed by cobalamin biosynthesis protein CobC: P73_0585; adenosylcobinamide-phosphate synthase: P73_0584.
Step 4: Adenosyl cobinamide => Adenosyl cobinamide phosphate. Adenosyl cobinamide + ATP <=> Adenosyl cobinamide phosphate + ADP (R05221, EC 2.7.1.156). Catalysed by adenosylcobinamide kinase / adenosylcobinamide-phosphate guanylyltransferase: P73_3825. Alternatively: Adenosyl cobinamide + GTP <=> Adenosyl cobinamide phosphate + GDP (R06558, EC 2.7.1.156). Catalysed by adenosylcobinamide kinase / adenosylcobinamide-phosphate guanylyltransferase: P73_3825.
Alternative to steps 3-4: Adenosyl cobyrinate hexaamide => Adenosyl cobinamide phosphate. Adenosyl cobyrinate hexaamide + D-1-Aminopropan-2-ol O-phosphate + ATP <=> Adenosyl cobinamide phosphate + ADP + Orthophosphate (R06529, EC 6.3.1.10). Catalysed by cobalamin biosynthesis protein CobC: P73_0585; adenosylcobinamide-phosphate synthase: P73_0584.
Step 5: Adenosyl cobinamide phosphate => Adenosine-GDP-cobinamide. Adenosyl cobinamide phosphate + GTP <=> Adenosine-GDP-cobinamide + Diphosphate (R05222, EC 2.7.7.62). Catalysed by adenosylcobinamide kinase / adenosylcobinamide-phosphate guanylyltransferase: P73_3825.
Step 6: New starting compound: Dimethylbenzimidazole => N1-(5-Phospho-alpha-D-ribosyl)-5,6-dimethylbenzimidazole. Nicotinate D-ribonucleotide + Dimethylbenzimidazole <=> Nicotinate + N1-(5-Phospho-alpha-D-ribosyl)-5,6-dimethylbenzimidazole + H+ (R04148, EC 2.4.2.21). Catalysed by nicotinate-nucleotide--dimethylbenzimidazole phosphoribosyltransferase: cobT (P73_3276).
Step 7: N1-(5-Phospho-alpha-D-ribosyl)-5,6-dimethylbenzimidazole => alpha-Ribazole. N1-(5-Phospho-alpha-D-ribosyl)-5,6-dimethylbenzimidazole + H2O <=> alpha-Ribazole + Orthophosphate (R04594, EC 3.1.3.73). Catalysed by alpha-ribazole phosphatase: P73_3826.
Step 8: Adenosine-GDP-cobinamide + alpha-Ribazole => Cobamide coenzyme. Cobamide coenzyme + GMP <=> Adenosine-GDP-cobinamide + alpha-Ribazole (R05223, EC 2.7.8.26). Catalysed by adenosylcobinamide-GDP ribazoletransferase: P73_3277.

Reaction sequence 3
Step 1: L-Aspartate => Iminoaspartate. L-Aspartate + Oxygen <=> Iminoaspartate + Hydrogen peroxide (R00481, EC 1.4.3.16). Catalysed by L-aspartate oxidase: P73_1163. Alternatively: L-Aspartate + NAD+ <=> Iminoaspartate + NADH + H+ (R07410, EC 1.4.1.21). Catalysed by aspartate dehydrogenase: P73_2157. Alternatively: L-Aspartate + NADP+ <=> Iminoaspartate + NADPH + H+ (R07407, EC 1.4.1.21). Catalysed by aspartate dehydrogenase: P73_2157.
Step 2: Iminoaspartate => Quinolinate. Quinolinate + 2 H2O + Orthophosphate <=> Iminoaspartate + Glycerone phosphate (R04292, EC 2.5.1.72). Catalysed by quinolinate synthase: P73_1162.
Step 3: Quinolinate => Nicotinate D-ribonucleotide. Nicotinate D-ribonucleotide + Diphosphate + CO2 <=> Quinolinate + 5-Phospho-alpha-D-ribose 1-diphosphate (R03348, EC 2.4.2.19). Catalysed by nicotinate-nucleotide pyrophosphorylase (carboxylating): P73_2979.
Step 4: Nicotinate D-ribonucleotide => Deamino-NAD+. ATP + Nicotinate D-ribonucleotide <=> Diphosphate + Deamino-NAD+ (R03005, EC 2.7.7.18). Catalysed by nicotinate-nucleotide adenylyltransferase: nadD (P73_3579).
Step 5: Deamino-NAD+ => NAD+. ATP + Deamino-NAD+ + Ammonia <=> AMP + Diphosphate + NAD+ (R00189, EC 6.3.1.5). Catalysed by NAD+ synthase: P73_3690. Alternatively: ATP + Deamino-NAD+ + L-Glutamine + H2O <=> AMP + Diphosphate + NAD+ + L-Glutamate (R00257, EC 6.3.5.1). Catalysed by NAD+ synthase (glutamine-hydrolysing): nadE (P73_1072).

Reaction sequence 4
Step 1: UMP <=> UDP. ATP + UMP <=> ADP + UDP (R00158, EC 2.7.4.22). Catalysed by uridylate kinase: pyrH (P73_2621).
Step 2: UDP <=> UTP. ATP + UDP <=> ADP + UTP (R00156, EC 2.7.4.6). Catalysed by nucleoside-diphosphate kinase: P73_2651.
Step 3: UTP => CTP. ATP + UTP + Ammonia <=> ADP + Orthophosphate + CTP (R00571, EC 6.3.4.2). Catalysed by CTP synthase: pyrG (P73_3515). Alternatively: ATP + UTP + L-Glutamine + H2O <=> ADP + Orthophosphate + CTP + L-Glutamate (R00573, EC 6.3.4.2). Catalysed by CTP synthase: pyrG.
Step 4: CTP <=> CDP. ATP + CDP <=> ADP + CTP (R00570, EC 2.7.4.6). Catalysed by nucleoside-diphosphate kinase: P73_2651.

Reaction sequence 5
Step 1: Pantothenate => D-4'-Phosphopantothenate. ATP + Pantothenate <=> ADP + D-4'-Phosphopantothenate (R03018, EC 2.7.1.33). Catalysed by type III pantothenate kinase: P73_3427.
Step 2: D-4'-Phosphopantothenate => (R)-4'-Phosphopantothenoyl-L-cysteine. CTP + D-4'-Phosphopantothenate + L-Cysteine <=> CMP + Diphosphate + (R)-4'-Phosphopantothenoyl-L-cysteine (R04231, EC 6.3.2.5). Catalysed by phosphopantothenoylcysteine decarboxylase / phosphopantothenate---cysteine ligase: P73_3823.
Step 3: (R)-4'-Phosphopantothenoyl-L-cysteine => Pantetheine 4'-phosphate. (R)-4'-Phosphopantothenoyl-L-cysteine <=> Pantetheine 4'-phosphate + CO2 (R03269, EC 4.1.1.36). Catalysed by phosphopantothenoylcysteine decarboxylase / phosphopantothenate---cysteine ligase: P73_3823.
Step 4: Pantetheine 4'-phosphate => Dephospho-CoA. ATP + Pantetheine 4'-phosphate <=> Diphosphate + Dephospho-CoA (R03035, EC 2.7.7.3). Catalysed by pantetheine-phosphate adenylyltransferase: coaD (P73_1561).
Step 5: Dephospho-CoA => CoA. ATP + Dephospho-CoA <=> ADP + CoA (R00130, EC 2.7.1.24). Catalysed by dephospho-CoA kinase: coaE (P73_0205).

Reaction sequence 6
Step 1: GTP => (8S)-3',8-Cyclo-7,8-dihydroguanosine 5'-triphosphate. GTP + S-Adenosyl-L-methionine + Reduced acceptor <=> (8S)-3',8-Cyclo-7,8-dihydroguanosine 5'-triphosphate + 5'-Deoxyadenosine + L-Methionine + Acceptor (R09394, EC 4.1.99.22). Catalysed by GTP 3',8-cyclase: moaA (P73_3455).
Step 2: (8S)-3',8-Cyclo-7,8-dihydroguanosine 5'-triphosphate => Precursor Z. (8S)-3',8-Cyclo-7,8-dihydroguanosine 5'-triphosphate + H2O <=> Precursor Z + Diphosphate (R11372, EC 4.6.1.17). Catalysed by cyclic pyranopterin monophosphate synthase: moaC (P73_1590).
Step 3: Precursor Z => Molybdopterin. Precursor Z + 2 Thiocarboxy-[sulfur-carrier protein] <=> Molybdopterin + 2 Sulfur-carrier protein (R09395, EC 2.8.1.12). Catalysed by molybdopterin synthase catalytic subunit: P73_4292.
Step 4: Molybdopterin => Adenylated molybdopterin. ATP + Molybdopterin <=> Diphosphate + Adenylated molybdopterin (R09726, EC 2.7.7.75). Catalysed by molybdopterin adenylyltransferase: P73_4278.
Step 5: Adenylated molybdopterin => Molybdoenzyme molybdenum cofactor. Adenylated molybdopterin + Molybdate <=> Molybdoenzyme molybdenum cofactor + AMP + H2O (R09735, EC 2.10.1.1). Catalysed by molybdopterin molybdotransferase: P73_1589.

Reaction sequence 7
Step 1: IMP => N6-(1,2-Dicarboxyethyl)-AMP. GTP + IMP + L-Aspartate <=> GDP + Orthophosphate + N6-(1,2-Dicarboxyethyl)-AMP (R01135, EC 6.3.4.4). Catalysed by adenylosuccinate synthase: P73_3511.
Step 2: N6-(1,2-Dicarboxyethyl)-AMP => AMP. N6-(1,2-Dicarboxyethyl)-AMP <=> Fumarate + AMP (R01083, EC 4.3.2.2). Catalysed by adenylosuccinate lyase: P73_1638.
Step 3: AMP => ADP. ATP + AMP <=> 2 ADP (R00127, EC 2.7.4.3). Catalysed by adenylate kinase: adk (P73_0674).
Step 4: ADP => ATP. ATP + NDP <=> ADP + Nucleoside triphosphate (R00331, EC 2.7.4.6). Catalysed by nucleoside-diphosphate kinase: P73_2651.

Reaction sequence 8
Step 1: Octanoyl-[acp] => [Lipoyl-carrier protein E2]-N6-octanoyl-L-lysine. Octanoyl-[acp] + Lipoyl-carrier protein E2 <=> [Lipoyl-carrier protein E2]-N6-octanoyl-L-lysine + Acyl-carrier protein (R12427, EC 2.3.1.181). Catalysed by lipoyl(octanoyl) transferase: P73_3163.
Step 2: [Lipoyl-carrier protein E2]-N6-octanoyl-L-lysine => Enzyme N6-(dihydrolipoyl)lysine. [Lipoyl-carrier protein E2]-N6-octanoyl-L-lysine + [Fe-S] cluster scaffold protein carrying a [4Fe-4S]2+ cluster + 2 S-Adenosyl-L-methionine + 2 Reduced [2Fe-2S] ferredoxin + 8 H+ <=> Enzyme N6-(dihydrolipoyl)lysine + [Fe-S] cluster scaffold protein + 2 Hydrogen sulfide + 4 Fe2+ + 2 L-Methionine + 2 5'-Deoxyadenosine + 2 Oxidized [2Fe-2S] ferredoxin (R12423, EC 2.8.1.8). Catalysed by lipoyl synthase: P73_2232.
Step 3: From the substrate of step 1: Octanoyl-[acp] => [Glycine cleavage system H]-N6-octanoyl-L-lysine. Octanoyl-[acp] + Glycine cleavage system H <=> [Glycine cleavage system H]-N6-octanoyl-L-lysine + Acyl-carrier protein (R12428, EC 2.3.1.181). Catalysed by lipoyl(octanoyl) transferase: P73_3163.
Step 4: [Glycine cleavage system H]-N6-octanoyl-L-lysine => Dihydrolipoylprotein. [Glycine cleavage system H]-N6-octanoyl-L-lysine + [Fe-S] cluster scaffold protein carrying a [4Fe-4S]2+ cluster + 2 S-Adenosyl-L-methionine + 2 Reduced [2Fe-2S] ferredoxin + 8 H+ <=> Dihydrolipoylprotein + [Fe-S] cluster scaffold protein + 2 Hydrogen sulfide + 4 Fe2+ + 2 L-Methionine + 2 5'-Deoxyadenosine + 2 Oxidized [2Fe-2S] ferredoxin (R12424, EC 2.8.1.8). Catalysed by lipoyl synthase: P73_2232.

Reaction sequence 9
Step 1: L-Glutamate => gamma-L-Glutamyl-L-cysteine. ATP + L-Glutamate + L-Cysteine <=> ADP + Orthophosphate + gamma-L-Glutamyl-L-cysteine (R00894, EC 6.3.2.2). Catalysed by glutamate---cysteine ligase: P73_4285.
Step 2: gamma-L-Glutamyl-L-cysteine => Glutathione. ATP + gamma-L-Glutamyl-L-cysteine + Glycine <=> ADP + Orthophosphate + Glutathione (R00497, EC 6.3.2.3). Catalysed by glutathione synthase: P73_3830.

Reaction sequence 10 (genes listed for only part of it)
Step 1: Uroporphyrinogen III => Precorrin 2. Reaction R03194 (P73_2887, P73_0482, P73_2522), as in step 1 of reaction sequence 1.
Step 2: Precorrin 2 => Sirohydrochlorin. Precorrin 2 + NAD+ <=> Sirohydrochlorin + NADH + H+ (R03947, EC 1.3.1.76). Catalysed by uroporphyrin-III C-methyltransferase / precorrin-2 dehydrogenase / sirohydrochlorin ferrochelatase: P73_2887.
Step 3: Sirohydrochlorin => Cobalt-sirohydrochlorin. Reaction R05807. No gene is listed for this step.
Step 4: Cobalt-sirohydrochlorin => Cobalt-factor III. Cobalt-sirohydrochlorin + S-Adenosyl-L-methionine <=> Cobalt-factor III + S-Adenosyl-L-homocysteine (R05808, EC 2.1.1.151). Catalysed by precorrin-2/cobalt-factor-2 C20-methyltransferase: P73_0489.
Step 5: Cobalt-factor III => Cobalt-precorrin 4. S-Adenosyl-L-methionine + Cobalt-factor III + Reduced acceptor <=> S-Adenosyl-L-homocysteine + Cobalt-precorrin 4 + Acceptor (R11580, EC 2.1.1.272). Catalysed by precorrin-3B C17-methyltransferase / cobalt-factor III methyltransferase: P73_0488.
Step 6: Cobalt-precorrin 4 => Cobalt-precorrin 5A. Cobalt-precorrin 4 + S-Adenosyl-L-methionine <=> Cobalt-precorrin 5A + S-Adenosyl-L-homocysteine (R05810, EC 2.1.1.271). Catalysed by precorrin-4/cobalt-precorrin-4 C11-methyltransferase: P73_0484.
Step 7: Cobalt-precorrin 5A => Cobalt-precorrin 5B. Cobalt-precorrin 5A + H2O <=> Cobalt-precorrin 5B + Acetaldehyde (R07772, EC 3.7.1.12). Catalysed by cobalt-precorrin 5A hydrolase: P73_0485.
Step 8: Cobalt-precorrin 5B => Cobalt-precorrin 6. Reaction R07773. No gene is listed for this step.
Step 9: Cobalt-precorrin 6 => Cobalt-dihydro-precorrin 6. Cobalt-precorrin 6 + NADH + H+ <=> Cobalt-dihydro-precorrin 6 + NAD+ (R05812, EC 1.3.1.106). Catalysed by precorrin-6A/cobalt-precorrin-6A reductase: P73_0486.
Step 10: Cobalt-dihydro-precorrin 6 => Cobalt-precorrin 7. Cobalt-dihydro-precorrin 6 + S-Adenosyl-L-methionine <=> Cobalt-precorrin 7 + S-Adenosyl-L-homocysteine + CO2 (R07774, EC 2.1.1.196). Catalysed by precorrin-6B C5,15-methyltransferase / cobalt-precorrin-6B C5,C15-methyltransferase: P73_0487.
Step 11: Cobalt-precorrin 7 => Cobalt-precorrin 8. Cobalt-precorrin 7 + S-Adenosyl-L-methionine <=> Cobalt-precorrin 8 + S-Adenosyl-L-homocysteine (R07775, EC 2.1.1.289). Catalysed by precorrin-6B C5,15-methyltransferase / cobalt-precorrin-6B C5,C15-methyltransferase: P73_0487.
Step 12: Cobalt-precorrin 8 <=> Cobyrinate (R05814, EC 5.4.99.60). Catalysed by precorrin-8X/cobalt-precorrin-8 methylmutase: cobH.
Step 13: Cobyrinate => Cob(II)yrinate a,c diamide. Cobyrinate + 2 L-Glutamine + 2 ATP + 2 H2O <=> Cob(II)yrinate a,c diamide + 2 L-Glutamate + 2 ADP + 2 Orthophosphate (R05815, EC 6.3.5.11). Catalysed by cobyrinic acid a,c-diamide synthase: P73_0483.

Reaction sequence 11 (genes listed for only part of it)
Step 1: L-Glutamate => L-Glutamyl-tRNA(Glu). tRNA(Glu) + L-Glutamate + ATP <=> L-Glutamyl-tRNA(Glu) + Diphosphate + AMP (R05578, EC 6.1.1.17). Catalysed by glutamyl-tRNA synthetase: gltX (P73_1586), P73_3595.
Step 2: L-Glutamyl-tRNA(Glu) => (S)-4-Amino-5-oxopentanoate. Reaction R04109. No gene is listed for this step.
Step 3: (S)-4-Amino-5-oxopentanoate => 5-Aminolevulinate. Reaction R02272. No gene is listed for this step.
Step 4: 5-Aminolevulinate => Porphobilinogen. 2 5-Aminolevulinate <=> Porphobilinogen + 2 H2O (R00036, EC 4.2.1.24). Catalysed by porphobilinogen synthase: P73_2538.
Step 5: Porphobilinogen => Hydroxymethylbilane. 4 Porphobilinogen + H2O <=> Hydroxymethylbilane + 4 Ammonia (R00084, EC 2.5.1.61). Catalysed by hydroxymethylbilane synthase: hemC (P73_4191).
Step 6: Hydroxymethylbilane => Uroporphyrinogen III. Hydroxymethylbilane <=> Uroporphyrinogen III + H2O (R03165, EC 4.2.1.75). Catalysed by uroporphyrinogen-III synthase: P73_0143.
Step 7: Uroporphyrinogen III => Coproporphyrinogen III. Uroporphyrinogen III <=> Coproporphyrinogen III + 4 CO2 (R03197, EC 4.1.1.37). Catalysed by uroporphyrinogen decarboxylase: hemE (P73_4192).
Step 8: Coproporphyrinogen III => Protoporphyrinogen IX. Coproporphyrinogen III + Oxygen <=> Protoporphyrinogen IX + 2 CO2 + 2 H2O (R03220, EC 1.3.3.3). Catalysed by coproporphyrinogen III oxidase: P73_4194. Alternatively: Coproporphyrinogen III + 2 S-Adenosyl-L-methionine <=> Protoporphyrinogen IX + 2 CO2 + 2 L-Methionine + 2 5'-Deoxyadenosine (R06895, EC 1.3.98.3). Catalysed by oxygen-independent coproporphyrinogen III oxidase: P73_4189.
Step 9: Protoporphyrinogen IX => Protoporphyrin. Protoporphyrinogen IX + 3 Acceptor <=> Protoporphyrin + 3 Reduced acceptor (R12605, EC 1.3.99.-). Catalysed by protoporphyrinogen IX oxidase: P73_0208.
Step 10: Protoporphyrin => Heme. Protoporphyrin + Fe2+ <=> Heme + 2 H+ (R00310, EC 4.98.1.1). Catalysed by protoporphyrin/coproporphyrin ferrochelatase: hemH (P73_0248).

Reaction sequence 12 (genes listed for only part of it)
Step 1: GTP => 2,5-Diamino-6-(5-phospho-D-ribosylamino)pyrimidin-4(3H)-one. GTP + 4 H2O <=> Formate + 2,5-Diamino-6-(5-phospho-D-ribosylamino)pyrimidin-4(3H)-one + 2 Orthophosphate (R00425, EC 3.5.4.25). Catalysed by GTP cyclohydrolase II: P73_0409; 3,4-dihydroxy 2-butanone 4-phosphate synthase / GTP cyclohydrolase II: P73_2006, P73_3300.
Step 2: 2,5-Diamino-6-(5-phospho-D-ribosylamino)pyrimidin-4(3H)-one => 5-Amino-6-(5'-phosphoribosylamino)uracil. 2,5-Diamino-6-(5-phospho-D-ribosylamino)pyrimidin-4(3H)-one + H2O <=> 5-Amino-6-(5'-phosphoribosylamino)uracil + Ammonia (R03459, EC 3.5.4.26). Catalysed by diaminohydroxyphosphoribosylaminopyrimidine deaminase / 5-amino-6-(5-phosphoribosylamino)uracil reductase: P73_3306.
Step 3: 5-Amino-6-(5'-phosphoribosylamino)uracil => 5-Amino-6-(5'-phospho-D-ribitylamino)uracil. 5-Amino-6-(5'-phospho-D-ribitylamino)uracil + NADP+ <=> 5-Amino-6-(5'-phosphoribosylamino)uracil + NADPH + H+ (R03458, EC 1.1.1.193). Catalysed by diaminohydroxyphosphoribosylaminopyrimidine deaminase / 5-amino-6-(5-phosphoribosylamino)uracil reductase: P73_3306.
Step 4: 5-Amino-6-(5'-phospho-D-ribitylamino)uracil => 5-Amino-6-(1-D-ribitylamino)uracil. Reaction R07280. No gene is listed for this step.
Step 5: New starting compound: D-Ribulose 5-phosphate => L-3,4-Dihydroxybutan-2-one 4-phosphate. D-Ribulose 5-phosphate <=> L-3,4-Dihydroxybutan-2-one 4-phosphate + Formate (R07281, EC 4.1.99.12). Catalysed by 3,4-dihydroxy 2-butanone 4-phosphate synthase: P73_2006; 3,4-dihydroxy 2-butanone 4-phosphate synthase / GTP cyclohydrolase II: P73_2006, P73_3300.
Step 6: 5-Amino-6-(1-D-ribitylamino)uracil + L-3,4-Dihydroxybutan-2-one 4-phosphate => 6,7-Dimethyl-8-(D-ribityl)lumazine. 5-Amino-6-(1-D-ribitylamino)uracil + L-3,4-Dihydroxybutan-2-one 4-phosphate <=> 6,7-Dimethyl-8-(D-ribityl)lumazine + 2 H2O + Orthophosphate (R04457, EC 2.5.1.78). Catalysed by 6,7-dimethyl-8-ribityllumazine synthase: ribH (P73_3299), P73_4022.
Step 7: 6,7-Dimethyl-8-(D-ribityl)lumazine => Riboflavin. 2 6,7-Dimethyl-8-(D-ribityl)lumazine <=> Riboflavin + 5-Amino-6-(1-D-ribitylamino)uracil (R00066, EC 2.5.1.9). Catalysed by riboflavin synthase: P73_3302.
Step 8: Riboflavin => FMN. ATP + Riboflavin <=> ADP + FMN (R00549, EC 2.7.1.26). Catalysed by riboflavin kinase / FMN adenylyltransferase: P73_3640.
Step 9: FMN => FAD. ATP + FMN <=> Diphosphate + FAD (R00161, EC 2.7.7.2). Catalysed by riboflavin kinase / FMN adenylyltransferase: P73_3640.

Reaction sequence 13 (genes listed for only part of it)
Step 1: Malonyl-[acyl-carrier protein] => Malonyl-[acp] methyl ester. Reaction R09543. No gene is listed for this step.
Step 2: Malonyl-[acp] methyl ester => 3-Ketoglutaryl-[acp] methyl ester. Malonyl-[acp] methyl ester + Malonyl-[acyl-carrier protein] <=> 3-Ketoglutaryl-[acp] methyl ester + CO2 + Acyl-carrier protein (R10115, EC 2.3.1.179, 2.3.1.41). Catalysed by 3-oxoacyl-[acyl-carrier-protein] synthase I: P73_1309; 3-oxoacyl-[acyl-carrier-protein] synthase II: P73_1679.
Step 3: 3-Ketoglutaryl-[acp] methyl ester => 3-Hydroxyglutaryl-[acp] methyl ester. 3-Ketoglutaryl-[acp] methyl ester + NADPH + H+ <=> 3-Hydroxyglutaryl-[acp] methyl ester + NADP+ (R10116, EC 1.1.1.100). Catalysed by 3-oxoacyl-[acyl-carrier protein] reductase: P73_1055, P73_1108, P73_1677, P73_2871, P73_3419, P73_4054.
Step 4: 3-Hydroxyglutaryl-[acp] methyl ester => Enoylglutaryl-[acp] methyl ester. 3-Hydroxyglutaryl-[acp] methyl ester <=> Enoylglutaryl-[acp] methyl ester + H2O (R10117, EC 4.2.1.59). Catalysed by 3-hydroxyacyl-[acyl-carrier-protein] dehydratase: fabZ (P73_2613).
Step 5: Enoylglutaryl-[acp] methyl ester => Glutaryl-[acp] methyl ester. Enoylglutaryl-[acp] methyl ester + NADPH + H+ <=> Glutaryl-[acp] methyl ester + NADP+ (R10118, EC 1.3.1.10). Catalysed by enoyl-[acyl-carrier protein] reductase I: P73_1308, P73_2992.
Step 6: Glutaryl-[acp] methyl ester => 3-Ketopimeloyl-[acp] methyl ester. Glutaryl-[acp] methyl ester + Malonyl-[acyl-carrier protein] <=> 3-Ketopimeloyl-[acp] methyl ester + CO2 + Acyl-carrier protein (R10119, EC 2.3.1.179, 2.3.1.41). Catalysed by 3-oxoacyl-[acyl-carrier-protein] synthase I: P73_1309; 3-oxoacyl-[acyl-carrier-protein] synthase II: P73_1679.

This pathway is Biosynthesis of cofactors - Celeribacter indicus.
KEGG pathway cid01240
Class: Pathway map
